Cardiolipin Biosynthesis CL(22:5(4Z,7Z,10Z,13Z,16Z)/14:0/22:5(4Z,7Z,10Z,13Z,16Z)/18:0) (SMP0673445)

Organism: Rattus norvegicus
Category: Metabolite Pathway / Metabolic
Propagated by homology from S

Summary
Cardiolipin (CL) is an important component of the inner mitochondrial membrane where it constitutes about 20% of the total lipid composition. It is essential for the optimal function of numerous enzymes that are involved in mitochondrial energy metabolism (Wikipedia). Cardiolipin biosynthesis occurs mainly in the mitochondria, but there also exists an alternative synthesis route for CDP-diacylglycerol that takes place in the endoplasmic reticulum. This second route may supplement this pathway. All membrane-localized enzymes are coloured dark green in the image. First, dihydroxyacetone phosphate (or glycerone phosphate) from glycolysis is used by the cytosolic enzyme glycerol-3-phosphate dehydrogenase [NAD(+)] to synthesize sn-glycerol 3-phosphate. Second, the mitochondrial outer membrane enzyme glycerol-3-phosphate acyltransferase esterifies an acyl-group to the sn-1 position of sn-glycerol 3-phosphate to form 1-acyl-sn-glycerol 3-phosphate (lysophosphatidic acid or LPA). Third, the enzyme 1-acyl-sn-glycerol-3-phosphate acyltransferase converts LPA into phosphatidic acid (PA or 1,2-diacyl-sn-glycerol 3-phosphate) by esterifying an acyl-group to the sn-2 position of the glycerol backbone. PA is then transferred to the inner mitochondrial membrane to continue cardiolipin synthesis. Fourth, magnesium-dependent phosphatidate cytidylyltransferase catalyzes the conversion of PA into CDP-diacylglycerol. Fifth, CDP-diacylglycerol--glycerol-3-phosphate 3-phosphatidyltransferase synthesizes phosphatidylglycerophosphate (PGP). Sixth, phosphatidylglycerophosphatase and protein-tyrosine phosphatase dephosphorylates PGP to form phosphatidylglycerol (PG). Last, cardiolipin synthase catalyzes the synthesis of cardiolipin by transferring a phosphatidyl group from a second CDP-diacylglycerol to PG. It requires a divalent metal cation cofactor.

References
PMID 15057822, PMID 22673903, PMID 15489334, PMID 15632090